Nitrogen metabolism in Gardnerella vaginalis
Subsystem of 2702.97 (emmamglass/Gardnerella_Pangenome), a genome-scale metabolic model of Gardnerella vaginalis. It holds 3 reactions and 5 genes.
The model file names no subsystems; reactions are grouped by the subsystem or pathway that their identifiers have in BiGG, VMH, KEGG or MetaCyc, so a group may be only a fragment of its pathway.
The model names genes by KEGG entries, such as mah:MEALZ_2286. These are probably homologs, not this organism's own genes.

1. ammonium-hydroxide:NADP+ oxidoreductase, EC 1.7.1.4
   Nitrite + 3 NADH + 4 H+ -> NH4OH + H2O + 3 NAD  (cytosol)
   Genes: mah:MEALZ_2286

2. reduced ferredoxin:dinitrogen oxidoreductase (ATP-hydrolysing), EC 1.18.6.1
   N2 + 16 H2O + 16 ATP + 8 Reducedferredoxin <-> H2 + 16 ADP + 16 Phosphate + 2 NH3 + 6 H+ + 8 Oxidizedferredoxin  (cytosol)
   Genes: cyp:PCC8801_1785

3. ATP:carbamate phosphotransferase, EC 2.7.2.2
   Carbamate + ATP <-> ADP + Carbamoylphosphate  (cytosol)
   Genes: gvg:HMPREF0421_20757 or gvg:HMPREF0421_20758 or haxi:HAALTHF_04080n